Ubiquinone and other terpenoid-quinone biosynthesis in Allocoprococcus comes
Subsystem of 410072.0 (lanl/friendlyNets), a genome-scale metabolic model of Allocoprococcus comes. It holds 11 reactions and 3 genes.
The model file names no subsystems; reactions are grouped by the subsystem or pathway that their identifiers have in BiGG, VMH, KEGG or MetaCyc, so a group may be only a fragment of its pathway.

- 2-Oxoglutarate + L-Tyrosine ⇌ L-Glutamate + p-hydroxyphenylpyruvate in the cytosol. L-Tyrosine:2-oxoglutarate aminotransferase (EC 2.6.1.1, 2.6.1.5, 2.6.1.57), encoded by QRT49617.1 or QRT50569.1 or QRT49616.1 or QRT49616.1 or QRT49616.1.
- Chorismate → 4-Hydroxybenzoate + Pyruvate in the cytosol. chorismate pyruvate-lyase (4-hydroxybenzoate-forming) (EC 4.1.3.40), no gene assigned.
- 4-Hydroxybenzoate + Farnesylfarnesylgeraniol → 3-Octaprenyl-4-hydroxybenzoate + PPi + H+ in the cytosol. all-trans-octaprenyl-diphosphate:4-hydroxybenzoate 3-octaprenyltransferase (EC 2.5.1.-, 2.5.1.39), no gene assigned.
- Chorismate → Isochorismate in the cytosol. Chorismate hydroxymutase (EC 5.4.4.2, 5.4.99.6), no gene assigned.
- Isochorismate + 2-Oxoglutarate + H+ → CO2 + 2-Succinyl-5-enolpyruvyl-6-hydroxy-3-cyclohexene-1-carboxylate in the cytosol. 2-succinyl-5-enolpyruvyl-6-hydroxy-3-cyclohexene-1-carboxylate synthase (EC 2.2.1.9), no gene assigned.
- 2-Succinyl-5-enolpyruvyl-6-hydroxy-3-cyclohexene-1-carboxylate → SHCHC + Pyruvate in the cytosol. 2-succinyl-6-hydroxy-2,4-cyclohexadiene-1-carboxylate synthase (EC 4.2.99.20), no gene assigned.
- SHCHC → H2O + Succinylbenzoate in the cytosol. (1R,6R)-6-hydroxy-2-succinylcyclohexa-2,4-diene-1-carboxylate hydrolyase (2-succinylbenzoate-forming) (EC 4.2.1.113), no gene assigned.
- Succinylbenzoate + ATP + CoA → PPi + AMP + H+ + Succinylbenzoyl-CoA in the cytosol. O-Succinylbenzoate:CoA ligase (AMP-forming) (EC 6.2.1.26), no gene assigned.
- 2-Octaprenyl-6-methoxyphenol + NADPH + O2 → H2O + NADP + H+ + 2-Octaprenyl-6-methoxy-1,4-benzoquinone in the cytosol. rxn03396 (EC 1.14.13.-), no gene assigned.
- 2-Octaprenyl-6-methoxy-1,4-benzoquinone + S-Adenosyl-L-methionine → 2-Octaprenyl-3-methyl-6-methoxy-1,4-benzoquinone + S-Adenosyl-homocysteine + H+ in the cytosol. rxn03397_c0 (EC 2.1.1.201), no gene assigned.
- NADPH + O2 + H+ + 2-Octaprenyl-3-methyl-6-methoxy-1,4-benzoquinone → 2-Octaprenyl-3-methyl-5-hydroxy-6-methoxy-1,4-benzoquinone + H2O + NADP in the cytosol. 2-Octaprenyl-3-methyl-6-methoxy-1,4-benzoquinone ,NADPH2:oxygen oxidoreductase (EC 1.14.13.-), no gene assigned.

Genes: QRT49617.1, QRT50569.1, QRT49616.1